Murein Recycling in Escherichia coli str. K-12 substr. MG1655
Subsystem of MODELID_3307911_with_groups (cnapy-org/metabolic-pathway-maps), a genome-scale metabolic model of Escherichia coli str. K-12 substr. MG1655. It holds 38 reactions and 28 genes.
The model file names no subsystems; reactions are grouped by the subsystem or pathway that their identifiers have in BiGG, VMH, KEGG or MetaCyc, so a group may be only a fragment of its pathway.

reaction | equation | compartment | EC | gene rule | PMID
MLDEP1pp: murein L,D-endopeptidase (murein3px3p) (periplasm) | two disacharide linked murein units, tripeptide crosslinked tripeptide (A2pm->A2pm) (middle of chain) + H2O → two linked disacharide tripeptide murein units (uncrosslinked, middle of chain) | periplasm | - | - | -
MLTGY3pp: murein lytic transglycosylase (murein3p3p) (periplasm) | two linked disacharide tripeptide murein units (uncrosslinked, middle of chain) → 2 N-Acetyl-D-glucosamine(anhydrous)N-Acetylmuramyl-tripeptide | periplasm | - | mltB [b2701] or mltC [b2963] or mltA [b2813] or slt [b4392] or emtA [b1193] | -
AGM3PApp: N-Acetyl-D-glucosamine(anhydrous)N-Acetylmuramyl-tripeptide amidase (periplasm) | H2O + N-Acetyl-D-glucosamine(anhydrous)N-Acetylmuramyl-tripeptide → L-alanine-D-glutamate-meso-2,6-diaminoheptanedioate + N-Acetyl-D-glucosamine(anhydrous)N-Acetylmuramic acid | periplasm | - | amiB [b4169] or amiC [b2817] or amiA [b2435] | -
3PEPTabcpp: tripeptide (LalaDgluMdap) transport via ABC system (periplasm) | L-alanine-D-glutamate-meso-2,6-diaminoheptanedioate [periplasm] + H2O [cytosol] + ATP [cytosol] → ADP [cytosol] + L-alanine-D-glutamate-meso-2,6-diaminoheptanedioate [cytosol] + Phosphate [cytosol] + H+ [cytosol] | several | - | oppF [b1247] and oppB [b1244] and oppC [b1245] and mppA [b1329] and oppD [b1246] | -
LADGMDH: L-alanyl-gamma-D-glutamyl-meso-diaminopimelate hydrolase | L-alanine-D-glutamate-meso-2,6-diaminoheptanedioate + H2O → meso-2,6-Diaminoheptanedioate + L-alanine-D-glutamate | cytosol | - | mpaA [b1326] | -
ALAGLUE: L-alanyl-gamma-glutamate epimerase | L-alanine-D-glutamate ⇌ L-alanine-L-glutamate | cytosol | 5.1.1.20 | ycjG [b1325] | -
LALGP: L-alanyl-gamma-L-glutamate peptidase | H2O + L-alanine-L-glutamate → L-Glutamate + L-Alanine | cytosol | 3.4.13.18 | pepD [b0237] | -
UM3PL: UDP-N-acetylmuramate:L-alanyl-gamma-D-glutamyl-meso-diaminopimelate ligase | UDP-N-acetylmuramate + L-alanine-D-glutamate-meso-2,6-diaminoheptanedioate + ATP → ADP + Phosphate + UDP-N-acetylmuramoyl-L-alanyl-D-gamma-glutamyl-meso-2,6-diaminopimelate + H+ | cytosol | - | mpl [b4233] | -
AGMt2pp: GlcNAc-anhMurNAc transport in via proton symport (periplasm) | H+ [periplasm] + N-Acetyl-D-glucosamine(anhydrous)N-Acetylmuramic acid [periplasm] → N-Acetyl-D-glucosamine(anhydrous)N-Acetylmuramic acid [cytosol] + H+ [cytosol] | several | - | ampG [b0433] | -
AGMH: N-Acetyl-D-glucosamine(anhydrous)N-Acetylmuramyl beta -1,4-N-acetylglucosaminidase | N-Acetyl-D-glucosamine(anhydrous)N-Acetylmuramic acid + H2O → 1,6-anhydrous-N-Acetylmuramate + N-Acetyl-D-glucosamine | cytosol | - | nagZ [b1107] | -
ACGAMK: N-acetylglucosamine kinase | ATP + N-Acetyl-D-glucosamine → ADP + H+ + N-Acetyl-D-glucosamine 6-phosphate | cytosol | 2.7.1.59 | nagK [b1119] | -
ANHMK: _1,6-anhydrous-N-Acetylmuramate kinase | H2O + ATP + 1,6-anhydrous-N-Acetylmuramate → N-acetylmuramate 6-phosphate + ADP + H+ | cytosol | - | anmK [b1640] | -
AGM3Pt2pp: GlcNAc-anhMurNAc tripeptide transport in via proton symport (periplasm) | H+ [periplasm] + N-Acetyl-D-glucosamine(anhydrous)N-Acetylmuramyl-tripeptide [periplasm] → H+ [cytosol] + N-Acetyl-D-glucosamine(anhydrous)N-Acetylmuramyl-tripeptide [cytosol] | several | - | ampG [b0433] | -
AGM3PA: N-Acetyl-D-glucosamine(anhydrous)N-Acetylmuramyl-tripeptide amidase | H2O + N-Acetyl-D-glucosamine(anhydrous)N-Acetylmuramyl-tripeptide → L-alanine-D-glutamate-meso-2,6-diaminoheptanedioate + N-Acetyl-D-glucosamine(anhydrous)N-Acetylmuramic acid | cytosol | - | ampD [b0110] | -
AGM3PH: N-Acetyl-D-glucosamine(anhydrous)N-Acetylmuramyl-tripeptide beta -1,4-N-acetylglucosaminidase | H2O + N-Acetyl-D-glucosamine(anhydrous)N-Acetylmuramyl-tripeptide → 1,6-anhydrous-N-Acetylmuramyl-tripeptide + N-Acetyl-D-glucosamine | cytosol | - | nagZ [b1107] | -
AM3PA: anhydrous-N-Acetylmuramyl-tripeptide amidase | H2O + 1,6-anhydrous-N-Acetylmuramyl-tripeptide → L-alanine-D-glutamate-meso-2,6-diaminoheptanedioate + 1,6-anhydrous-N-Acetylmuramate | cytosol | - | ampD [b0110] | -
MDDEP4pp: murein D,D-endopeptidase (murein4px4px4p) (periplasm) | H2O + three disacharide linked murein units (tetrapeptide crosslinked tetrapeptide (A2pm->D-ala) & tetrapeptide corsslinked tetrapeptide (A2pm->D-ala)) (middle of chain) → three disacharide linked murein units (tetrapeptide crosslinked tetrapeptide (A2pm->D-ala), one uncrosslinked tetrapaptide) (middle of chain) | periplasm | - | dacB [b3182] or pbpG [b2134] or mepA [b2328] | -
MLTGY4pp: murein lytic transglycosylase (murein4px4p4p) (periplasm) | three disacharide linked murein units (tetrapeptide crosslinked tetrapeptide (A2pm->D-ala), one uncrosslinked tetrapaptide) (middle of chain) → two disacharide linked murein units, tetrapeptide corsslinked tetrapeptide (A2pm->D-ala) (middle of chain) + N-Acetyl-D-glucosamine(anhydrous)N-Acetylmuramyl-tetrapeptide | periplasm | - | mltA [b2813] or emtA [b1193] or slt [b4392] or mltC [b2963] or mltB [b2701] | -
AGM4PApp: N-Acetyl-D-glucosamine(anhydrous)N-Acetylmuramyl-tetrapeptide amidase (periplasm) | H2O + N-Acetyl-D-glucosamine(anhydrous)N-Acetylmuramyl-tetrapeptide → N-Acetyl-D-glucosamine(anhydrous)N-Acetylmuramic acid + L-alanine-D-glutamate-meso-2,6-diaminoheptanedioate-D-alanine | periplasm | - | amiC [b2817] or amiA [b2435] or amiB [b4169] | -
4PCPpp: tetrapeptide L,D-carboxypeptidase (periplasm) | H2O + L-alanine-D-glutamate-meso-2,6-diaminoheptanedioate-D-alanine → L-alanine-D-glutamate-meso-2,6-diaminoheptanedioate + D-Alanine | periplasm | - | - | -
4PEPTabcpp: tetrapeptide (LalaDgluMdapDala) transport via ABC system (periplasm) | ATP [cytosol] + L-alanine-D-glutamate-meso-2,6-diaminoheptanedioate-D-alanine [periplasm] + H2O [cytosol] → ADP [cytosol] + Phosphate [cytosol] + H+ [cytosol] + L-alanine-D-glutamate-meso-2,6-diaminoheptanedioate-D-alanine [cytosol] | several | - | oppF [b1247] and oppC [b1245] and oppB [b1244] and oppA [b1243] and oppD [b1246] | -
UM4PL: UDP-N-acetylmuramate:L-alanyl-gamma-D-glutamyl-meso-diaminopimelate-D-alanine ligase | L-alanine-D-glutamate-meso-2,6-diaminoheptanedioate-D-alanine + UDP-N-acetylmuramate + ATP → UDP-N-acetylmuramoyl-L-alanyl-D-gamma-glutamyl-meso-2,6-diaminopimelate-D-alanine + ADP + Phosphate + H+ | cytosol | - | mpl [b4233] | -
UM4PCP: UDP-N-acetylmuramoyl-L-alanyl-D-gamma-glutamyl-meso-2,6-diaminopimelate-D-alanine L,D-carboxypeptidase | H2O + UDP-N-acetylmuramoyl-L-alanyl-D-gamma-glutamyl-meso-2,6-diaminopimelate-D-alanine → UDP-N-acetylmuramoyl-L-alanyl-D-gamma-glutamyl-meso-2,6-diaminopimelate + D-Alanine | cytosol | - | ldcA [b1192] | -
4PCP: tetrapeptide L,D-carboxypeptidase | H2O + L-alanine-D-glutamate-meso-2,6-diaminoheptanedioate-D-alanine → L-alanine-D-glutamate-meso-2,6-diaminoheptanedioate + D-Alanine | cytosol | - | ldcA [b1192] | -
AGM4PCPpp: N-Acetyl-D-glucosamine(anhydrous)N-Acetylmuramyl-tetrapeptide L,D-carboxypeptidase (periplasmic) | H2O + N-Acetyl-D-glucosamine(anhydrous)N-Acetylmuramyl-tetrapeptide → D-Alanine + N-Acetyl-D-glucosamine(anhydrous)N-Acetylmuramyl-tripeptide | periplasm | - | - | -
AGM4Pt2pp: GlcNAc-anhMurNAc tetrapeptide transport in via proton symport (periplasm) | H+ [periplasm] + N-Acetyl-D-glucosamine(anhydrous)N-Acetylmuramyl-tetrapeptide [periplasm] → H+ [cytosol] + N-Acetyl-D-glucosamine(anhydrous)N-Acetylmuramyl-tetrapeptide [cytosol] | several | - | ampG [b0433] | -
AGM4PCP: N-Acetyl-D-glucosamine(anhydrous)N-Acetylmuramyl-tetrapeptide L,D-carboxypeptidase | H2O + N-Acetyl-D-glucosamine(anhydrous)N-Acetylmuramyl-tetrapeptide → D-Alanine + N-Acetyl-D-glucosamine(anhydrous)N-Acetylmuramyl-tripeptide | cytosol | - | ldcA [b1192] | -
AGM4PH: N-Acetyl-D-glucosamine(anhydrous)N-Acetylmuramyl-tetrapeptide beta -1,4-N-acetylglucosaminidase | H2O + N-Acetyl-D-glucosamine(anhydrous)N-Acetylmuramyl-tetrapeptide → 1,6-anhydrous-N-Acetylmuramyl-tetrapeptide + N-Acetyl-D-glucosamine | cytosol | - | nagZ [b1107] | -
AM4PCP: anhydrous-N-Acetylmuramyl-tetrapeptide L,D-carboxypeptidase | 1,6-anhydrous-N-Acetylmuramyl-tetrapeptide + H2O → D-Alanine + 1,6-anhydrous-N-Acetylmuramyl-tripeptide | cytosol | - | ldcA [b1192] | -
AM4PA: anhydrous-N-Acetylmuramyl-tetrapeptide amidase | 1,6-anhydrous-N-Acetylmuramyl-tetrapeptide + H2O → L-alanine-D-glutamate-meso-2,6-diaminoheptanedioate-D-alanine + 1,6-anhydrous-N-Acetylmuramate | cytosol | - | ampD [b0110] | -
AGM4PA: N-Acetyl-D-glucosamine(anhydrous)N-Acetylmuramyl-tetrapeptide amidase | H2O + N-Acetyl-D-glucosamine(anhydrous)N-Acetylmuramyl-tetrapeptide → N-Acetyl-D-glucosamine(anhydrous)N-Acetylmuramic acid + L-alanine-D-glutamate-meso-2,6-diaminoheptanedioate-D-alanine | cytosol | - | ampD [b0110] | -
MDDEP1pp: murein D,D-endopeptidase (murein4px4p) (periplasm) | two disacharide linked murein units, tetrapeptide corsslinked tetrapeptide (A2pm->D-ala) (middle of chain) + H2O → two linked disacharide tetrapeptide murein units (uncrosslinked, middle of chain) | periplasm | - | dacB [b3182] or pbpG [b2134] or mepA [b2328] | -
MLTGY1pp: murein lytic transglycosylase (murein4p4p) (periplasm) | two linked disacharide tetrapeptide murein units (uncrosslinked, middle of chain) → 2 N-Acetyl-D-glucosamine(anhydrous)N-Acetylmuramyl-tetrapeptide | periplasm | - | mltB [b2701] or mltC [b2963] or mltA [b2813] or slt [b4392] or emtA [b1193] | -
ALAALAD: D-alanine-D-alanine dipeptidase | H2O + D-Alanyl-D-alanine → 2 D-Alanine | cytosol | 3.4.13.22 | ddpX [b1488] | -
MLDEP2pp: murein L,D-endopeptidase (murein5px3p) (periplasm) | H2O + two disacharide linked murein units, pentapeptide corsslinked tripeptide (A2pm->A2pm) (middle of chain) → two linked disacharide pentapeptide and tripeptide murein units (uncrosslinked, middle of chain) | periplasm | - | - | -
MDDEP2pp: murein D,D-endopeptidase (murein3px4p) (periplasm) | two disacharide linked murein units, tripeptide crosslinked tetrapeptide (A2pm->D-ala) (middle of chain) + H2O → two linked disacharide tetrapeptide and tripeptide murein units (uncrosslinked, middle of chain) | periplasm | - | dacB [b3182] or pbpG [b2134] or mepA [b2328] | -
MLTGY2pp: murein lytic transglycosylase (murein4p3p) (periplasm) | two linked disacharide tetrapeptide and tripeptide murein units (uncrosslinked, middle of chain) → N-Acetyl-D-glucosamine(anhydrous)N-Acetylmuramyl-tripeptide + N-Acetyl-D-glucosamine(anhydrous)N-Acetylmuramyl-tetrapeptide | periplasm | - | mltB [b2701] or mltC [b2963] or mltA [b2813] or slt [b4392] or emtA [b1193] | -
MDDEP3pp: murein D,D-endopeptidase (murein5px4p) (periplasm) | H2O + two disacharide linked murein units, pentapeptide crosslinked tetrapeptide (A2pm->D-ala) (middle of chain) → two linked disacharide pentapeptide and tetrapeptide murein units (uncrosslinked, middle of chain) | periplasm | - | dacB [b3182] or pbpG [b2134] or mepA [b2328] | -

Genes: nagK, ldcA, mltB, mltC, mltA, slt, emtA, amiC, amiA, amiB, dacB, pbpG, mepA, nagZ, ampG, ampD, pepD, ddpX, mpl, mpaA, oppF, oppB, oppC, mppA, oppD, oppA, anmK, ycjG